One subsystem of AGORA2 Streptococcus salivarius PS4, a genome-scale metabolic model of Streptococcus salivarius PS4, version 2.01: 5 reactions and 3 genes.

- H2O + 1D-myo-inositol 1-phosphate(2-) -> myo-inositol + phosphate in the cytosol. Myo-Inositol 1-Phosphatase (EC 3.1.3.25), encoded by PS4_RS03680.
- H2O + 1D-myo-inositol 3-phosphate(2-) -> myo-inositol + phosphate in the cytosol. Myo-Inositol 3-Phosphatase (EC 3.1.3.25), encoded by PS4_RS03680.
- H2O + 1D-myo-inositol 4-phosphate(2-) -> myo-inositol + phosphate in the cytosol. Myo-Inositol 4-Phosphatase (EC 3.1.3.25), encoded by PS4_RS03680.
- H2O + myo-inositol hexakisphosphate(12-) <-> myo-inositol 1,3,4,5,6-pentakisphosphate(10-) + phosphate in the cytosol. myo-Inositol-hexakisphosphate 6-phosphohydrolase, encoded by PS4_RS01745.
- ATP + 1-phosphatidyl-1D-myo-inositol 4-phosphate(3-) <-> ADP + H+ + phosphatidylinositol 4,5-bisphosphate in the cytosol. ATP:1-phosphatidyl-1D-myo-inositol-4-phosphate 5-phosphotransferase, encoded by WP_002888991.1.

Genes: PS4_RS03680, PS4_RS01745, WP_002888991.1

Subsystem: Inositol phosphate metabolism